One subsystem of modelSbo (franciscozorrilla/Chalmers-iGEM2018), a genome-scale metabolic model of an organism or community that the file does not name: 3 reactions.

- 3 Ala-tRNA(Ala) + 6 Asp-tRNA(Asp) + 111 ATP + Gln-tRNA(Gln) + 3 Gly-tRNA(Gly) + 111 H2O + 3 Leu-tRNA(Leu) + 2 Lys-tRNA(Lys) + 2 Met-tRNA(Met) + Pro-tRNA(Pro) + 2 Ser-tRNA(Ser) + 2 Thr-tRNA(Thr) + Tyr-tRNA(Tyr) + 2 Val-tRNA(Val) → 111 ADP + 111 H+ + 111 phosphate + 3 tRNA(Ala) + 6 tRNA(Asp) + tRNA(Gln) + 3 tRNA(Gly) + 3 tRNA(Leu) + 2 tRNA(Lys) + 2 tRNA(Met) + tRNA(Pro) + 2 tRNA(Ser) + 2 tRNA(Thr) + tRNA(Tyr) + 2 tRNA(Val) + P28 in the cytoplasm. P28 formation, no gene assigned.
- P28 [cytoplasm] ⇌ P28 [extracellular]. P28 transport, no gene assigned.
Boundary reactions, extracellular, leaves the system: P28.

Subsystem: P28